One subsystem of AGORA2 Escherichia coli EC1737, a genome-scale metabolic model of Escherichia coli EC1737, version 2.01: 21 reactions and 32 genes.

- L-aspartate + ATP => 4-Phospho-L-aspartate + ADP in the cytosol. aspartate kinase, irreversible, encoded by 1005539.3.4755.peg or 1005539.3.4839.peg or 1005539.3.5274.peg.
- L-Aspartate 4-semialdehyde + NADP+ + phosphate <=> 4-Phospho-L-aspartate + H+ + NADPH in the cytosol. aspartate-semialdehyde dehydrogenase (EC 1.2.1.11), encoded by 1005539.3.4116_2.peg. MetaNetX MNXR832.
- Choline + NAD+ => betaine aldehyde + H+ + NADH in the cytosol. choline dehydrogenase (EC 1.1.1.-, 1.1.1.1), encoded by BD82_RS01885 or (BD82_RS10320 or BD82_RS08680 or BD82_RS00080 or BD82_RS22725 or BD82_RS26985). Rhea 33054; KEGG R08557; MetaNetX MNXR96697.
- betaine aldehyde + H2O + NAD+ => glycine betaine + 2 H+ + NADH in the cytosol. betaine-aldehyde dehydrogenase (EC 1.2.1.8), encoded by BD82_RS01890. Rhea 15308; KEGG R02565; MetaNetX MNXR96237.
- betaine aldehyde + H2O + NADP+ => glycine betaine + 2 H+ + NADPH in the cytosol. betaine-aldehyde dehydrogenase (EC 1.2.1.8), encoded by BD82_RS01890. Rhea 30070; KEGG R02566; MetaNetX MNXR96238.
- L-homoserine + NAD+ <=> L-Aspartate 4-semialdehyde + H+ + NADH in the cytosol. homoserine dehydrogenase (NADH) (EC 1.1.1.3), encoded by 1005539.3.4755_1.peg or 1005539.3.5274_1.peg. MetaNetX MNXR3044.
- L-homoserine + NADP+ <=> L-Aspartate 4-semialdehyde + H+ + NADPH in the cytosol. homoserine dehydrogenase (NADPH) (EC 1.1.1.3), encoded by 1005539.3.4755.peg or 1005539.3.5274.peg. MetaNetX MNXR3045.
- ATP + L-homoserine => ADP + H+ + O-phosphonato-L-homoserine(2-) in the cytosol. homoserine kinase (EC 2.7.1.39), encoded by 1005539.3.5275_6.peg. Rhea 13988; KEGG R01771; MetaNetX MNXR100737.
- H2O + O-phosphonato-L-homoserine(2-) => phosphate + L-threonine in the cytosol. Threonine Synthase (EC 4.2.3.1), encoded by 1005539.3.5276.peg. KEGG R01466; MetaNetX MNXR104846.
- L-threonine => Acetaldehyde + Glycine in the cytosol. Threonine aldolase, encoded by 1005539.3.962.peg.
- Glycine + H+ + Lipoylprotein => S-Aminomethyldihydrolipoylprotein + CO2 in the cytosol. glycine-cleavage complex (EC 1.4.4.2), encoded by BD82_RS19085. MetaNetX MNXR55549.
- S-Aminomethyldihydrolipoylprotein + 5,6,7,8-Tetrahydrofolate => Dihydrolipolprotein + 5,10-Methylenetetrahydrofolate + Ammonium in the cytosol. glycine cleavage complex (EC 2.1.2.10), encoded by (BD82_RS19090 and BD82_RS19095) or (WP_001028610.1 or BD82_RS16945). MetaNetX MNXR82977.
- Dihydrolipolprotein + NAD+ => H+ + Lipoylprotein + NADH in the cytosol. glycine-cleavage complex (EC 1.8.1.4), encoded by BD82_RS00660 or (BD82_RS19090 and BD82_RS19085) or unknown genes and BD82_RS19090). MetaNetX MNXR2572.
- L-serine + 5,6,7,8-Tetrahydrofolate <=> Glycine + H2O + 5,10-Methylenetetrahydrofolate in the cytosol. Glycine Hydroxymethyltransferase, Reversible (EC 2.1.2.1), encoded by 1005539.3.3232.peg. Rhea 15484; KEGG R00945; MetaNetX MNXR100142.
- Acetyl-CoA + Glycine <=> L-2-amino-3-oxobutanoic acid + CoA in the cytosol. glycine C-acetyltransferase (EC 2.3.1.29), encoded by 1005539.3.4355_4.peg. MetaNetX MNXR69171.
- NAD+ + L-threonine => L-2-amino-3-oxobutanoic acid + H+ + NADH in the cytosol. L-threonine dehydrogenase (EC 1.1.1.103), encoded by 1005539.3.4354.peg. MetaNetX MNXR69968.
- L-threonine => 2-Oxobutanoate + Ammonium in the cytosol. L-Threonine Deaminase (EC 4.3.1.19), encoded by 1005539.3.3821_2.peg or 1005539.3.4575_3.peg. KEGG R00996; MetaNetX MNXR104714.
- H2O + H+ + O-Carbamoyl-L-serine <=> CO2 + 2 Ammonium + Pyruvate in the cytosol. O-carbamoyl-L-serine ammonia-lyase (decarboxylating; pyruvate-forming), encoded by WP_000626399.1.
- 3-phosphonatooxypyruvate(3-) + L-glutamate => 2-Oxoglutarate + O-Phospho-L-serine in the cytosol. Phosphoserine Transaminase (EC 2.6.1.52), encoded by 1005539.3.999_2.peg. Rhea 14332; KEGG R04173; MetaNetX MNXR103225.
- H2O + O-Phospho-L-serine => phosphate + L-serine in the cytosol. Phosphoserine Phosphatase (L-Serine) (EC 3.1.3.3), encoded by 1005539.3.5257_4.peg. Rhea 21211; KEGG R00582; MetaNetX MNXR103260.
- D-serine => Ammonium + Pyruvate in the cytosol. d_Serine deaminase (EC 4.3.1.18), encoded by BD82_RS26670 or WP_000426437.1. MetaNetX MNXR84189.

Subsystem: Glycine, serine, alanine, and threonine metabolism